One subsystem of Lactobacillus reuteri strain 609l (Tjmoutinho/Lactobacillus), a genome-scale metabolic model of Limosilactobacillus reuteri: 8 reactions and 10 genes.
The model file names no subsystems; reactions are grouped by the subsystem or pathway that their identifiers have in BiGG, VMH, KEGG or MetaCyc, so a group may be only a fragment of its pathway.

reaction | equation | compartment | EC | gene rule | PMID
(S)-2-Methyl-3-oxopropanoyl-CoA:pyruvate carboxyltransferase | Pyruvate + D-methylmalonyl-CoA <-> Oxaloacetate + Propionyl-CoA | cytosol | 2.1.3.1 | 1598_._317_._peg_._1205 | -
Malonyl-CoA:pyruvate carboxytransferase | Pyruvate + Malonyl-CoA <-> Acetyl-CoA + Oxaloacetate | cytosol | 2.1.3.1 | 1598_._317_._peg_._1205 | -
propanoyl-CoA:phosphate propanoyltransferase | Phosphate + Propionyl-CoA <-> CoA + Propionyl phosphate | cytosol | 2.3.1.-, 2.3.1.222, 2.3.1.8 | 1598_._317_._peg_._757 | -
ATP:propanoate phosphotransferase | ATP + Propionate <-> ADP + Propionyl phosphate | cytosol | 2.7.2.1, 2.7.2.15 | 1598_._317_._peg_._1125 | -
3-oxopropanoate:NADP+ oxidoreductase (CoA-malonylating) | NADP + CoA + 3-Oxopropanoate <-> NADPH + H+ + Malonyl-CoA | cytosol | 1.2.1.-, 1.2.1.18, 1.2.1.75 | 1598_._317_._peg_._303 | -
Propane-1,3-diol:NAD+ 1-oxidoreductase | NADH + H+ + Propanal <-> NAD + Optal | cytosol | 1.1.1.1, 1.1.1.202 | 1598_._317_._peg_._1006 | -
2-Hydroxybutyrate:NAD+ oxidoreductase | NAD + 2-Hydroxybutyrate <-> NADH + H+ + 2-Oxobutyrate | cytosol | 1.1.1.27 | 1598_._317_._peg_._1033 or 1598_._317_._peg_._1681 or 1598_._317_._peg_._1771 or 1598_._317_._peg_._1789 or 1598_._317_._peg_._38 | -
propanoyl-CoA:formate C-propanoyltransferase | CoA + 2-Oxobutyrate -> Formate + Propionyl-CoA | cytosol | 2.3.1.-, 2.3.1.54 | - | -

Subsystem: Propanoate metabolism